Arginine and proline metabolism in an organism that the file does not name
Subsystem of Published model iOG654, a genome-scale metabolic model of an organism that the file does not name. It holds 20 reactions.
The model file names no subsystems; reactions are grouped by the subsystem or pathway that their identifiers have in BiGG, VMH, KEGG or MetaCyc, so a group may be only a fragment of its pathway.

- H2O + Creatinine ⇌ Creatine in the intracellular. Creatinine amidohydrolase, no gene assigned.
- L-Arginine + H+ ⇌ CO2 + Agmatine in the intracellular. L-Arginine carboxy-lyase, no gene assigned.
- H2O + Agmatine ⇌ Urea + Putrescine in the intracellular. Agmatine amidinohydrolase, no gene assigned.
- NADPH + Oxygen + L-Arginine → NADP+ + 3 H+ + L-Citrulline + Nitric oxide in the intracellular. 1.14.13.39, no gene assigned.
- L-Ornithine + Carbamoyl phosphate ⇌ Orthophosphate + H+ + L-Citrulline in the intracellular. Carbamoyl-phosphate:L-ornithine carbamoyltransferase, no gene assigned.
- 2-Oxoglutarate + N-Acetylornithine ⇌ L-Glutamate + N-Acetyl-L-glutamate 5-semialdehyde in the intracellular. N2-Acetyl-L-ornithine:2-oxoglutarate aminotransferase, no gene assigned.
- 2-Oxoglutarate + L-Ornithine ⇌ L-Glutamate + L-Glutamate 5-semialdehyde in the intracellular. L-Ornithine:2-oxo-acid aminotransferase, no gene assigned.
- Acetyl-CoA + L-Glutamate → CoA + H+ + N-Acetyl-L-glutamate in the intracellular. Acetyl-CoA:L-glutamate N-acetyltransferase, no gene assigned.
- ATP + N-Acetyl-L-glutamate → ADP + N-Acetyl-L-glutamate 5-phosphate in the intracellular. ATP:N-acetyl-L-glutamate 5-phosphotransferase, no gene assigned.
- NADP+ + Orthophosphate + N-Acetyl-L-glutamate 5-semialdehyde ⇌ NADPH + H+ + N-Acetyl-L-glutamate 5-phosphate in the intracellular. N-Acetyl-L-glutamate-5-semialdehyde:NADP+ 5-oxidoreductase, no gene assigned.
- ATP + L-Glutamate → ADP + L-Glutamyl 5-phosphate in the intracellular. ATP:L-glutamate 5-phosphotransferase, no gene assigned.
- NADPH + H+ + L-Glutamyl 5-phosphate ⇌ NADP+ + Orthophosphate + L-Glutamate 5-semialdehyde in the intracellular. L-Glutamate-5-semialdehyde:NADP+ 5-oxidoreductase (phosphorylationg), no gene assigned.
- L-Glutamate 5-semialdehyde ⇌ H2O + H+ + (S)-1-Pyrroline-5-carboxylate in the intracellular. -, no gene assigned.
- NADPH + 2 H+ + (S)-1-Pyrroline-5-carboxylate ⇌ NADP+ + L-Proline in the intracellular. L-Proline:NADP+ 5-oxidoreductase, no gene assigned.
- NADH + 2 H+ + (S)-1-Pyrroline-5-carboxylate ⇌ NAD+ + L-Proline in the intracellular. L-Proline:NAD+ 5-oxidoreductase, no gene assigned.
- 2 H2O + ATP + N-Methylhydantoin → ADP + Orthophosphate + 2 H+ + N-Carbamoylsarcosine in the intracellular. N-Methylimidazolidine-2,4-dione amidohydrolase (ATP-hydrolysing), no gene assigned.
- H2O + H+ + N-Carbamoylsarcosine → CO2 + NH3 + Sarcosine in the intracellular. N-Carbamoylsarcosine amidohydrolase, no gene assigned.
- H2O + 4-Guanidinobutanamide ⇌ NH3 + H+ + 4-Guanidinobutanoate in the intracellular. 4-Guanidinobutanamide amidohydrolase, no gene assigned.
- H2O + N-Acetylornithine → Acetate + L-Ornithine in the intracellular. N2-Acetyl-L-ornithine amidohydrolase, no gene assigned.
- L-Ornithine → NH3 + H+ + L-Proline in the intracellular. L-Ornithine ammonia-lyase(cyclizing), no gene assigned.